AGORA2 Escherichia coli M718: Alanine and aspartate metabolism
Organism: Escherichia coli M718
14 reactions and 22 genes.

reaction | equation | compartment | EC | gene rule | PMID
Alanine Racemase | L-alanine <-> D-alanine | cytosol | 5.1.1.1 | 656419.3.1518.peg or 656419.3.5284.peg | -
D-alanine--D-alanine ligase (EC 6.3.2.4) | 2 D-alanine + ATP -> ADP + D-Alanyl-D-alanine + H+ + phosphate | cytosol | 6.3.2.4 | - | -
D-Amino acid dehydrogenase | D-alanine + FAD + H2O -> FADH2 + Ammonium + Pyruvate | cytosol | 1.4.99.1 | WP_001266892.1 or ECJG_RS17605 | -
N-Acetyl-L-Aspartate Amidohydrolase | N-acetyl-L-aspartate(2-) + H2O -> Acetate + L-aspartate | cytosol | 3.5.1.15 | ECJG_RS13600 | -
Argininosuccinate Synthase | L-aspartate + ATP + L-citrulline -> AMP + N(omega)-(L-Arginino)succinate + H+ + Diphosphate | cytosol | 6.3.4.5 | 656419.3.4156_23.peg | -
Argininosuccinate Lyase | N(omega)-(L-Arginino)succinate <-> L-arginine + Fumarate | cytosol | 4.3.2.1 | 656419.3.1477_25.peg or 656419.3.5077_26.peg | -
Asparagine Synthase (Glutamine-Hydrolysing) | L-aspartate + ATP + L-glutamine + H2O -> AMP + L-asparagine + L-glutamate + H+ + Diphosphate | cytosol | 6.3.5.4 | 656419.3.951_11.peg | -
L Aspartate ammonia ligase ADP forming | L-aspartate + ATP + Ammonium <-> ADP + L-asparagine + H+ + phosphate | cytosol | - | ECJG_RS07235 | -
L-Asparagine:hydroxylamine gamma-aspartyltransferase | L-asparagine + H+ + Hydroxylamine <-> L-Aspartylhydroxamate + Ammonium | cytosol | - | WP_000785835.1 | -
L-Asparagine Amidohydrolase / Cyanoamino Acid Metabolism / Nitrogen Metabolism Ec:3.5.1.1 Ec:3.5.1.38 | L-asparagine + H2O -> L-aspartate + Ammonium | cytosol | 3.5.1.38 | 656419.3.2486_16.peg or 656419.3.3823_15.peg | -
asparagine synthetase | L-aspartate + ATP + Ammonium -> AMP + L-asparagine + H+ + Diphosphate | cytosol | 6.3.1.1 | 656419.3.4808.peg | -
L-aspartase | L-aspartate -> Fumarate + Ammonium | cytosol | 4.3.1.1 | WP_000069437.1 or WP_000086499.1 or ECJG_RS00905 or ECJG_RS03400 | -
Aspartate Transaminase | 2-Oxoglutarate + L-aspartate <-> L-glutamate + Oxaloacetate | cytosol | 2.6.1.1 | 656419.3.1226.peg or 656419.3.2011.peg | -
threo-3-hydroxy-L-aspartate ammonia-lyase | threo-3-Hydroxy-L-aspartate <-> Ammonium + Oxaloacetate | cytosol | - | ECJG_RS19885 or WP_000695019.1 | -

Genes: 656419.3.1518.peg, 656419.3.5284.peg, 656419.3.1477_25.peg, 656419.3.5077_26.peg, 656419.3.4156_23.peg, 656419.3.951_11.peg, 656419.3.4808.peg, ECJG_RS07235, WP_000069437.1, WP_000086499.1, ECJG_RS00905, ECJG_RS03400, 656419.3.1226.peg, 656419.3.2011.peg, WP_001266892.1, ECJG_RS17605, WP_000785835.1, ECJG_RS13600, ECJG_RS19885, WP_000695019.1, 656419.3.2486_16.peg, 656419.3.3823_15.peg